Glutathione metabolism in Homo sapiens
Subsystem of blankName (saracardoso/Metabolic_Models), a genome-scale metabolic model of Homo sapiens. It holds 17 reactions and 33 genes.

1. MAR03933, EC 1.1.1.284
   formylglutathione + H+ + NADH <-> hydroxymethylglutathione + NAD+  (cytosol)
   Genes: ADH5
   Evidence: PMID 18288723
   KEGG R06983; MetaNetX MNXR105463, MNXR99237

2. MAR03937, EC 3.1.2.12
   formylglutathione + H2O -> formate + GSH + H+  (cytosol)
   Genes: ESD
   Evidence: PMID 18288723
   KEGG R00527; MetaNetX MNXR104357

3. MAR04116, EC 1.11.1.9, 1.11.1.15
   2 GSH + H2O2 -> GSSG + 2 H2O  (cytosol)
   Genes: GPX7 or PRDX1 or PRDX6 or PRDX5 or GPX8 or PRDX3 or GPX4 or PRDX2 or GPX2 or GPX6 or GPX3 or GPX5 or GPX1
   Evidence: PMID 12427732, 2229017, 25178, 28781, 4209402, 6882790, 7437054
   Rhea 16834, 16833; KEGG R00274; MetaNetX MNXR100446 Closed in the default model.

4. MAR03868, EC 1.8.1.7
   GSSG + H+ + NADH -> 2 GSH + NAD+  (cytosol)
   Genes: GSR
   Evidence: PMID 10781871, 12821209, 237878, 31912, 4380255, 8981046, 9621574
   KEGG R00094; MetaNetX MNXR100097 Closed in the default model.

5. MAR04175, EC 2.3.2.2, 3.4.11.4
   GSH + H2O -> cys-gly + glutamate  (cytosol)
   Genes: GGT5 or GGT1 or GGTLC2 or GGT7 or GGT2P or GGT6 or GGTLC3
   Evidence: PMID 1968061, 3511062
   KEGG R00494; MetaNetX MNXR100136 Closed in the default model.

6. MAR04328, EC 3.4.11.1, 3.4.11.2
   cys-gly + H2O -> cysteine + glycine  (cytosol)
   Genes: LAP3 or NPEPPS or ANPEP
   Evidence: PMID 16189153, 9751082
   KEGG R00899; MetaNetX MNXR95828

7. MAR04324, EC 6.3.2.2
   ATP + cysteine + glutamate -> ADP + gamma-glutamyl-cysteine + H+ + Pi  (cytosol)
   Genes: GCLC and GCLM
   Evidence: PMID 10218110, 10978506
   KEGG R00894; MetaNetX MNXR100074

8. MAR04326, EC 6.3.2.3
   ATP + gamma-glutamyl-cysteine + glycine -> ADP + GSH + H+ + Pi  (cytosol)
   Genes: GSS
   Evidence: PMID 10978506, 11080313, 2888673
   Rhea 13558, 13557; KEGG R00497; MetaNetX MNXR100450

9. MAR08769, EC 2.3.2.2
   alanine [cytosol] + GSH [cytosol] -> (5-L-glutamyl)-L-amino acid [extracellular] + cys-gly [extracellular]
   Genes: GGT5 or GGT1 or GGTLC2 or GGT7 or GGT2P or GGTLC1 or GGT6
   MetaNetX MNXR100452 Closed in the default model.

10. MAR08770, EC 2.3.2.4
   (5-L-glutamyl)-L-amino acid [extracellular] -> 5-oxoproline [cytosol] + alanine [cytosol]
   Genes: GGCT or GGACT
   MetaNetX MNXR100126 Closed in the default model.

11. MAR03889, EC 3.5.2.9
   5-oxoproline + ATP + 2 H2O -> ADP + glutamate + H+ + Pi  (cytosol)
   Genes: OPLAH
   Evidence: PMID 10078874, 9516961
   KEGG R00251; MetaNetX MNXR102200 Closed in the default model.

12. MAR04329, EC 3.4.11.1, 3.4.11.2
   cys-gly + H2O -> cysteine + glycine  (extracellular)
   Genes: LAP3 or NPEPPS or ANPEP
   Evidence: PMID 16189153, 9751082
   KEGG R00899; MetaNetX MNXR95828

13. MAR04708, EC 2.3.2.4
   gamma-glutamyl-cysteine -> 5-oxoproline + cysteine  (cytosol)
   Genes: GGCT or GGACT
   Evidence: PMID 6137189
   KEGG R02743; MetaNetX MNXR105350

14. MAR04120, EC 1.11.1.9, 1.11.1.15
   2 GSH + H2O2 -> GSSG + 2 H2O  (extracellular)
   Genes: GPX7 or PRDX1 or PRDX6 or PRDX5 or GPX8 or PRDX3 or GPX4 or PRDX2 or GPX2 or GPX6 or GPX3 or GPX5 or GPX1
   Evidence: PMID 12427732, 2229017, 25178, 28781, 4209402, 6882790, 7437054
   Rhea 16834, 16833; KEGG R00274; MetaNetX MNXR100446

15. MAR04176, EC 2.3.2.2, 3.4.11.4
   GSH + H2O -> cys-gly + glutamate  (extracellular)
   Genes: GGT5 or GGT1 or GGTLC2 or GGT7 or GGT2P or GGT6 or GGTLC3
   Evidence: PMID 1968061, 3511062
   KEGG R00494; MetaNetX MNXR100136 Closed in the default model.

16. MAR03869, EC 1.8.1.7
   GSSG + H+ + NADH -> 2 GSH + NAD+  (mitochondria)
   Genes: GSR
   Evidence: PMID 10781871, 12821209, 237878, 31912, 4380255, 8981046, 9621574
   KEGG R00094; MetaNetX MNXR100097

17. MAR04121, EC 1.11.1.9, 1.11.1.15
   2 GSH + H2O2 -> GSSG + 2 H2O  (mitochondria)
   Genes: GPX7 or PRDX1 or PRDX6 or PRDX5 or GPX8 or PRDX3 or GPX4 or PRDX2 or GPX2 or GPX6 or GPX3 or GPX5 or GPX1
   Evidence: PMID 12427732, 2229017, 25178, 28781, 4209402, 6882790, 7437054
   Rhea 16834, 16833; KEGG R00274; MetaNetX MNXR100446 Closed in the default model.

Genes: GSR, OPLAH, ADH5, ESD, GPX7, PRDX1, PRDX6, PRDX5, GPX8, PRDX3, GPX4, PRDX2, GPX2, GPX6, GPX3, GPX5, GPX1, GGT5, GGT1, GGTLC2, GGT7, GGT2P, GGT6, GGTLC3, GCLC, GCLM, GSS, LAP3, NPEPPS, ANPEP, GGCT, GGACT, GGTLC1